One subsystem of merlinH99 (sysyboom/iCNG99), a genome-scale metabolic model of an organism or community that the file does not name: 4 reactions and 2 genes.

reaction | equation | compartment | EC | gene rule | PMID
Dimethylallyl diphosphate + Isopentenyl diphosphate => Diphosphate + Geranyl diphosphate | Dimethylallyl diphosphate + Isopentenyl diphosphate -> Diphosphate + Geranyl diphosphate | system | 2.5.1.1 | XP_012051891 | -
Geranyl diphosphate + Isopentenyl diphosphate => Diphosphate + trans,trans-Farnesyl diphosphate | Geranyl diphosphate + Isopentenyl diphosphate -> Diphosphate + trans,trans-Farnesyl diphosphate | system | 2.5.1.10 | XP_012051891 | -
trans,trans-Farnesyl diphosphate + Isopentenyl diphosphate => Diphosphate + Geranylgeranyl diphosphate | trans,trans-Farnesyl diphosphate + Isopentenyl diphosphate -> Diphosphate + Geranylgeranyl diphosphate | system | 2.5.1.29 | XP_012051891 | -
(S)-3-Hydroxy-3-methylglutaryl-CoA + CoA <=> Acetyl-CoA + H2O + Acetoacetyl-CoA | CoA + (S)-3-Hydroxy-3-methylglutaryl-CoA <-> Acetyl-CoA + H2O + Acetoacetyl-CoA | system | 2.3.3.10 | XP_012047857 | -

Subsystem: Terpenoid backbone biosynthesis